One subsystem of SRR22360824_bin.10 (ParkinsonLab/Chicken_microbiome), a genome-scale metabolic model of an organism or community that the file does not name: 3 reactions and 1 gene.

reaction | equation | compartment | EC | gene rule | PMID
UDP-N-acetyl-D-glucosamine 2-epimerase | H2O + UDP-N-acetylglucosamine => UDP + N-Acetyl-D-mannosamine | cytosol | 5.1.3.14 | k141_143885_4668_3535 | -
UDP-N-acetyl-D-glucosamine 2-epimerase | UDP-N-acetylglucosamine <=> UDP-N-acetyl-D-mannosamine | cytosol | 5.1.3.14 | k141_143885_4668_3535 | -
N-acetyl-D-mannosamine N-acetylmannosaminohydrolase | H2O + UDP-N-acetyl-D-mannosamine => UDP + N-Acetyl-D-mannosamine | cytosol | 5.1.3.14 | k141_143885_4668_3535 | -

Subsystem: poly(3-O-beta-D-glucopyranosyl-N-acetylgalactosamine 1-phosphate) wall teichoic acid biosynthesis